1121114.32.PATRIC.KEGGprot.bhi (csbl/cdifficile_diet_interactions): D-Glutamine and D-glutamate metabolism
Organism: an organism or community that the file does not name
4 reactions and 6 genes.
The model file names no subsystems; reactions are grouped by the subsystem or pathway that their identifiers have in BiGG, VMH, KEGG or MetaCyc, so a group may be only a fragment of its pathway.
Gene identifiers with a prefix, such as bpro:PMF13cell1_03201, appear to be sequence matches in KEGG and can belong to other species.

reaction | equation | compartment | EC | gene rule | PMID
D-Glutamine amidohydrolase | D-Glutamine + H2O -> NH3 + D-Glutamate | cytosol | 3.5.1.2, 3.5.1.35, 3.5.1.38 | bpro:PMF13cell1_03201 or hht:F506_08165 | -
UDP-N-acetylmuramoyl-L-alanine:D-glutamate ligase(ADP-forming) | UDP-N-acetylmuramoyl-L-alanine + ATP + D-Glutamate -> UDP-N-acetylmuramoyl-L-alanyl-D-glutamate + ADP + Phosphate + H+ | cytosol | 6.3.2.9 | bpro:PMF13cell1_04923 | -
Glutamate Racemase | L-Glutamate <-> D-Glutamate | cytosol | 5.1.1.3 | bpro:PMF13cell1_00082 | -
UDP-N-acetylmuramate:L-alanine ligase (ADP-forming) | UDP-MurNAc + ATP + L-Alanine -> ADP + Phosphate + H+ + UDP-N-acetylmuramoyl-L-alanine | cytosol | 6.3.2.8 | bpro:PMF13cell1_00049 or metz:METMT2_0819 | -

Genes: bpro:PMF13cell1_03201, hht:F506_08165, bpro:PMF13cell1_04923, bpro:PMF13cell1_00082, bpro:PMF13cell1_00049, metz:METMT2_0819